Folate Metabolism in Methyloversatilis universalis FAM5
Subsystem of EMBL GEMs Methyloversatilis universalis FAM5, a genome-scale metabolic model of Methyloversatilis universalis FAM5. It holds 9 reactions and 9 genes.
The model file names no subsystems; reactions are grouped by the subsystem or pathway that their identifiers have in BiGG, VMH, KEGG or MetaCyc, so a group may be only a fragment of its pathway.

reaction | equation | compartment | EC | gene rule | PMID
Folate reductase | NADPH + Folate -> 7,8-Dihydrofolate + NADP+ | cytosol | 1.5.1.3 | WP_008063039.1 | -
Formate-tetrahydrofolate ligase | ATP + Formate + 5,6,7,8-Tetrahydrofolate -> 10-Formyltetrahydrofolate + ADP + Phosphate | cytosol | 6.3.4.3 | WP_008058645.1 | -
Methenyltetrahydrofolate cyclohydrolase | H2O + 5,10-Methenyltetrahydrofolate <-> 10-Formyltetrahydrofolate + H+ | cytosol | 3.5.4.9 | WP_008058626.1 or WP_008058645.1 | -
Glycolaldehyde dehydrogenase | Glycolaldehyde + H2O + NAD+ -> Glycolate + 2 H+ + NADH | cytosol | 1.2.1.21 | WP_008061935.1 | -
2-amino-4-hydroxy-6-hydroxymethyldihydropteridine diphosphokinase | ATP + 2 Amino 4 hydroxy 6 hydroxymethyl 7 8 dihydropteridine -> AMP + H+ + 2 Amino 4 hydroxy 6 hydroxymethyl 7 8 dihydropteridine diphosphate | cytosol | - | WP_008058315.1 | -
Dihydropteroate synthase | 4-Aminobenzoate + 2 Amino 4 hydroxy 6 hydroxymethyl 7 8 dihydropteridine diphosphate -> Dihydropteroate + Diphosphate | cytosol | 2.5.1.15 | WP_008058315.1 or WP_043358815.1 | -
5 10 methylenetetrahydrofolatereductase  NADPH | 2 H+ + 5,10-Methylenetetrahydrofolate + NADPH -> 5-Methyltetrahydrofolate + NADP+ | cytosol | 1.5.1.20 | WP_008063916.1 | -
5 formethyltetrahydrofolate cyclo ligase | 5-Formyltetrahydrofolate + ATP -> ADP + 5,10-Methenyltetrahydrofolate + Phosphate | cytosol | 6.3.3.2 | WP_008064225.1 | -
Tetrahydrofolate aminomethyltransferase | H2O + 5,10-Methenyltetrahydrofolate -> 5-Formyltetrahydrofolate + H+ | cytosol | 2.1.2.10 | WP_008058633.1 | -